ViNE_precursor (diCenzo-GC/ViNE_Reconstruction): D-myo-inositol (1,4,5)-trisphosphate biosynthesis
Organism: an organism or community that the file does not name
10 reactions and 40 genes.

reaction | equation | compartment | EC | gene rule | PMID
NoduleI_2.7.1.149-RXN_C: 1-phosphatidylinositol-5-phosphate 4-kinase | NoduleI_ATP + NoduleI_CPDDLN-2 => NoduleI_PROTON + NoduleI_ADP + NoduleI_CPDDLN-4 | C | - | - | -
NoduleI_3.1.4.11-RXN_C: phosphoinositide phospholipase C | NoduleI_WATER + NoduleI_CPDDLN-4 => NoduleI_PROTON + NoduleI_CPD66-34 + NoduleI_INOSITOL-1-4-5-TRISPHOSPHATE | C | - | NoduleI_MtrunA17Chr5g0430191 or NoduleI_MtrunA17Chr5g0437061 or NoduleI_MtrunA17Chr5g0430181 or NoduleI_MtrunA17Chr3g0113471 or NoduleI_MtrunA17Chr3g0093341 or NoduleI_MtrunA17Chr3g0112551 or NoduleI_MtrunA17Chr5g0437041 or NoduleI_MtrunA17Chr3g0113521 | -
NoduleIId_2.7.1.149-RXN_C: 1-phosphatidylinositol-5-phosphate 4-kinase | NoduleIId_ATP + NoduleIId_CPDDLN-2 => NoduleIId_PROTON + NoduleIId_ADP + NoduleIId_CPDDLN-4 | C | - | - | -
NoduleIId_3.1.4.11-RXN_C: phosphoinositide phospholipase C | NoduleIId_WATER + NoduleIId_CPDDLN-4 => NoduleIId_PROTON + NoduleIId_CPD66-34 + NoduleIId_INOSITOL-1-4-5-TRISPHOSPHATE | C | - | NoduleIId_MtrunA17Chr5g0430191 or NoduleIId_MtrunA17Chr5g0437061 or NoduleIId_MtrunA17Chr5g0430181 or NoduleIId_MtrunA17Chr3g0113471 or NoduleIId_MtrunA17Chr3g0093341 or NoduleIId_MtrunA17Chr3g0112551 or NoduleIId_MtrunA17Chr5g0437041 or NoduleIId_MtrunA17Chr3g0113521 | -
NoduleIIp_2.7.1.149-RXN_C: 1-phosphatidylinositol-5-phosphate 4-kinase | NoduleIIp_ATP + NoduleIIp_CPDDLN-2 => NoduleIIp_PROTON + NoduleIIp_ADP + NoduleIIp_CPDDLN-4 | C | - | - | -
NoduleIIp_3.1.4.11-RXN_C: phosphoinositide phospholipase C | NoduleIIp_WATER + NoduleIIp_CPDDLN-4 => NoduleIIp_PROTON + NoduleIIp_CPD66-34 + NoduleIIp_INOSITOL-1-4-5-TRISPHOSPHATE | C | - | NoduleIIp_MtrunA17Chr5g0430191 or NoduleIIp_MtrunA17Chr5g0437061 or NoduleIIp_MtrunA17Chr5g0430181 or NoduleIIp_MtrunA17Chr3g0113471 or NoduleIIp_MtrunA17Chr3g0093341 or NoduleIIp_MtrunA17Chr3g0112551 or NoduleIIp_MtrunA17Chr5g0437041 or NoduleIIp_MtrunA17Chr3g0113521 | -
NoduleIZ_2.7.1.149-RXN_C: 1-phosphatidylinositol-5-phosphate 4-kinase | NoduleIZ_ATP + NoduleIZ_CPDDLN-2 => NoduleIZ_PROTON + NoduleIZ_ADP + NoduleIZ_CPDDLN-4 | C | - | - | -
NoduleIZ_3.1.4.11-RXN_C: phosphoinositide phospholipase C | NoduleIZ_WATER + NoduleIZ_CPDDLN-4 => NoduleIZ_PROTON + NoduleIZ_CPD66-34 + NoduleIZ_INOSITOL-1-4-5-TRISPHOSPHATE | C | - | NoduleIZ_MtrunA17Chr5g0430191 or NoduleIZ_MtrunA17Chr5g0437061 or NoduleIZ_MtrunA17Chr5g0430181 or NoduleIZ_MtrunA17Chr3g0113471 or NoduleIZ_MtrunA17Chr3g0093341 or NoduleIZ_MtrunA17Chr3g0112551 or NoduleIZ_MtrunA17Chr5g0437041 or NoduleIZ_MtrunA17Chr3g0113521 | -
NoduleIII_2.7.1.149-RXN_C: 1-phosphatidylinositol-5-phosphate 4-kinase | NoduleIII_ATP + NoduleIII_CPDDLN-2 => NoduleIII_PROTON + NoduleIII_ADP + NoduleIII_CPDDLN-4 | C | - | - | -
NoduleIII_3.1.4.11-RXN_C: phosphoinositide phospholipase C | NoduleIII_WATER + NoduleIII_CPDDLN-4 => NoduleIII_PROTON + NoduleIII_CPD66-34 + NoduleIII_INOSITOL-1-4-5-TRISPHOSPHATE | C | - | NoduleIII_MtrunA17Chr5g0430191 or NoduleIII_MtrunA17Chr5g0437061 or NoduleIII_MtrunA17Chr5g0430181 or NoduleIII_MtrunA17Chr3g0113471 or NoduleIII_MtrunA17Chr3g0093341 or NoduleIII_MtrunA17Chr3g0112551 or NoduleIII_MtrunA17Chr5g0437041 or NoduleIII_MtrunA17Chr3g0113521 | -